A KEGG organism pathway
Organism: Wolbachia endosymbiont of Ceratosolen solmsi (Prokaryotes > Bacteria > Alphaproteobacteria > Wolbachia)
Projected from a reference pathway through KEGG orthologs, so not all of it need apply to this organism.
Only part of this genome's gene assignments is listed here.

Reactions:
* 2-Phospho-D-glycerate <=> Phosphoenolpyruvate. 2-Phospho-D-glycerate <=> Phosphoenolpyruvate + H2O (R00658, EC 4.2.1.11). Catalysed by enolase 1/2/3: eno (HUB95_03625).
* Oxaloacetate => (S)-Malate. (S)-Malate + NAD+ <=> Oxaloacetate + NADH + H+ (R00342, EC 1.1.1.37). Catalysed by malate dehydrogenase: mdh (HUB95_00050).
* (2R)-3-Sulfolactate => 3-Sulfopyruvate. (2R)-3-Sulfolactate + NAD+ <=> 3-Sulfopyruvate + NADH + H+ (R07136, EC 1.1.1.37). Catalysed by malate dehydrogenase: mdh.
* D-Fructose 1,6-bisphosphate => D-Fructose 6-phosphate. D-Fructose 1,6-bisphosphate + H2O <=> D-Fructose 6-phosphate + Orthophosphate (R00762, EC 3.1.3.11). Catalysed by fructose-1,6-bisphosphatase II: glpX (HUB95_02240).

Name of this pathway: Methane metabolism - Wolbachia endosymbiont of Ceratosolen solmsi
KEGG pathway weno00680
Class: Metabolism > Energy metabolism
